Organism: Mus musculus
Category: Metabolic
Propagated by homology from PW017822

## Description
A triglyceride (TG, triacylglycerol, TAG, or triacylglyceride) is an ester derived from glycerol and three fatty acids. Triglycerides are the main constituents of body fat in humans and other animals, as well as vegetable fat. They are also present in the blood to enable the bidirectional transference of adipose fat and blood glucose from the liver, and are a major component of human skin oils. (Wikipedia) De novo biosynthesis of triglycerides is also known as the phosphatidic acid pathway, and it is mainly associated with the liver and adipose tissue. All membrane-localized enzymes are coloured dark green in the image. First, dihydroxyacetone phosphate (or glycerone phosphate) from glycolysis is used by the cytosolic enzyme glycerol-3-phosphate dehydrogenase [NAD(+)] to synthesize sn-glycerol 3-phosphate. Second, the mitochondrial outer membrane enzyme glycerol-3-phosphate acyltransferase esterifies an acyl-group to the sn-1 position of sn-glycerol 3-phosphate to form 1-acyl-sn-glycerol 3-phosphate (lysophosphatidic acid or LPA). The next three steps are localized to the endoplasmic reticulum membrane. The enzyme 1-acyl-sn-glycerol-3-phosphate acyltransferase converts LPA into phosphatidic acid (1,2-diacyl-sn-glycerol 3-phosphate) by esterifying an acyl-group to the sn-2 position of the glycerol backbone. Next, magnesium-dependent phosphatidate phosphatase catalyzes the conversion of phosphatidic acid into diacylglycerol. Last, the enzyme diacylglycerol O-acyltransferase synthesizes triacylglycerol from diacylglycerol and a fatty acyl-CoA.

## Proteins
Glycerol-3-phosphate dehydrogenase [NAD(+)], cytoplasmic (Gpd1, P13707)

## Metabolites
Clupanodonoyl-CoA; Coenzyme A; DG(15:0/14:0/0:0); Dihydroxyacetone phosphate; Glycerol 3-phosphate; Hydrogen Ion; LysoPA(15:0/0:0); NAD; NADH; PA(15:0/14:0); Pentadecanoyl-CoA; Phosphate; Tetradecanoyl-CoA ; TG(15:0/14:0/22:5(7Z,10Z,13Z,16Z,19Z)); Water

## Reactions among these elements
1. Dihydroxyacetone phosphate + NADH => Glycerol 3-phosphate + NAD; enzyme: Glycerol-3-phosphate dehydrogenase [NAD(+)], cytoplasmic (Gpd1)
2. Pentadecanoyl-CoA + Glycerol 3-phosphate => Coenzyme A + LysoPA(15:0/0:0); enzyme: Glycerol-3-phosphate acyltransferase (Gpam), glycerol-3-phosphate acyltransferase
3. LysoPA(15:0/0:0) + Tetradecanoyl-CoA  => Coenzyme A + PA(15:0/14:0); enzyme: 1-Acyl-sn-glycerol-3-phosphate acyltransferase
4. PA(15:0/14:0) + Water => DG(15:0/14:0/0:0) + Phosphate; enzyme: Phosphatidate phosphatase
5. DG(15:0/14:0/0:0) + Clupanodonoyl-CoA => TG(15:0/14:0/22:5(7Z,10Z,13Z,16Z,19Z)) + Coenzyme A; enzyme: Diacylglycerol O-acyltransferase

Pathway: De Novo Triacylglycerol Biosynthesis TG(15:0/14:0/22:5(7Z,10Z,13Z,16Z,19Z)) (PW133941)